NAD and NADP cofactor biosynthesis global|NAD regulation in an organism or community that the file does not name
Subsystem of AAA027L17Balanced (celawson87/reverseEcology), a genome-scale metabolic model of an organism or community that the file does not name. It holds 3 reactions and 3 genes.

- ATP + Nicotinate ribonucleotide <=> PPi + Deamido-NAD in the cytoplasm. ATP:nicotinamide-nucleotide adenylyltransferase (EC 2.7.7.1, 2.7.7.18), encoded by AAA027L17_AnnotatedGenome.CDS.1429.
- ATP + NH3 + Deamido-NAD => PPi + NAD + AMP in the cytoplasm. Deamino-NAD+:ammonia ligase (AMP-forming) (EC 6.3.1.5), encoded by AAA027L17_AnnotatedGenome.CDS.1951.
- PPi + CO2 + Nicotinate ribonucleotide => 2 H+ + Quinolinate + PRPP in the cytoplasm. Nicotinate-nucleotide:pyrophosphate phosphoribosyltransferase (EC 2.4.2.19), encoded by AAA027L17_AnnotatedGenome.CDS.1222.

Genes: AAA027L17_AnnotatedGenome.CDS.1429, AAA027L17_AnnotatedGenome.CDS.1951, AAA027L17_AnnotatedGenome.CDS.1222